Fructose and mannose metabolism in an organism or community that the file does not name
Subsystem of EhellemATCC50504 (maureencarey/paradigm), a genome-scale metabolic model of an organism or community that the file does not name. It holds 5 reactions and 5 genes.
The model file names no subsystems; reactions are grouped by the subsystem or pathway that their identifiers have in BiGG, VMH, KEGG or MetaCyc, so a group may be only a fragment of its pathway.

- GTP + H+ + D-Mannose 1-phosphate -> GDP-D-mannose + Diphosphate in the cytoplasm. Mannose 1 phosphate guanylyltransferase (EC 2.7.7.13), encoded by EHEL_110570-t26_1-p1. Rhea 15229, 15230; KEGG R00885; MetaNetX MNXR101375.
- D-Glucose + H+ + NADPH -> NADP+ + D-Sorbitol in the cytoplasm. D sorbitol reductase (EC 1.1.1.2, 1.1.1.21, 1.1.1.72, 1.1.1.19), encoded by EHEL_010850-t26_1-p1. MetaNetX MNXR104286.
- D-Fructose 1-phosphate -> Dihydroxyacetone phosphate + D-Glyceraldehyde in the cytoplasm. D Fructose 1 phosphate D glyceraldehyde 3 phosphate lyase (EC 4.1.2.13), encoded by EHEL_010100 or EHEL_031520. Rhea 30853, 30854; KEGG R02568; MetaNetX MNXR99460.
- ATP + Beta-D-Fructose 6-phosphate -> ADP + D Fructose 2 6 bisphosphate + H+ in the cytoplasm. ATP:D-fructose-6-phosphate 2-phosphotransferase (EC 2.7.1.105), encoded by EHEL_010770. Rhea 15656, 15654; KEGG R02732; MetaNetX MNXR102508.
- ATP + D-Fructose 6-phosphate -> ADP + D Fructose 2 6 bisphosphate + H+ in the cytoplasm. 6 phosphofructo 2 kinase (EC 2.7.1.105), encoded by EHEL_010770. Rhea 15656, 15654; KEGG R02732; MetaNetX MNXR102508.

Genes: EHEL_110570-t26_1-p1, EHEL_010850-t26_1-p1, EHEL_010100, EHEL_031520, EHEL_010770